EMBL GEMs Lactobacillus rapi DSM 19907 JCM 15042: Tyrosine, Tryptophan, and Phenylalanine Metabolism
Organism: Lactobacillus rapi DSM 19907 JCM 15042
20 reactions and 22 genes.
The model file names no subsystems; reactions are grouped by the subsystem or pathway that their identifiers have in BiGG, VMH, KEGG or MetaCyc, so a group may be only a fragment of its pathway.

1. 3-deoxy-D-arabino-heptulosonate 7-phosphate synthetase, EC 2.5.1.54
   D-Erythrose 4-phosphate + H2O + Phosphoenolpyruvate => 2-Dehydro-3-deoxy-D-arabino-heptonate 7-phosphate + Phosphate  (cytosol)
   Genes: WP_056982392.1

2. 3-dehydroquinate synthase, EC 4.2.3.4
   2-Dehydro-3-deoxy-D-arabino-heptonate 7-phosphate => 3-Dehydroquinate + Phosphate  (cytosol)
   Genes: WP_056981719.1 or WP_056982390.1

3. 3-dehydroquinate dehydratase, irreversible, EC 4.2.1.10
   3-Dehydroquinate => 3-Dehydroshikimate + H2O  (cytosol)
   Genes: WP_056981710.1

4. Shikimate dehydrogenase, EC 1.1.1.282
   3-Dehydroshikimate + H+ + Nicotinamide adenine dinucleotide phosphate - reduced <=> Nicotinamide adenine dinucleotide phosphate + Shikimate  (cytosol)
   Genes: WP_054747856.1

5. Shikimate kinase, EC 2.7.1.71
   ATP + Shikimate => ADP + H+ + Shikimate 5-phosphate  (cytosol)
   Genes: WP_056981719.1

6. 3-phosphoshikimate 1-carboxyvinyltransferase, EC 2.5.1.19
   Phosphoenolpyruvate + Shikimate 5-phosphate <=> 5-O-(1-Carboxyvinyl)-3-phosphoshikimate + Phosphate  (cytosol)
   Genes: WP_056981717.1

7. Chorismate synthase, EC 4.2.3.5
   5-O-(1-Carboxyvinyl)-3-phosphoshikimate => Chorismate + Phosphate  (cytosol)
   Genes: WP_056981715.1

8. Anthranilate synthase, EC 4.1.3.27
   Chorismate + L-Glutamine => Anthranilate + L-Glutamate + H+ + Pyruvate  (cytosol)
   Genes: WP_054748531.1 or WP_054748943.1 or (WP_054748531.1 and WP_056982394.1)

9. Anthranilate phosphoribosyltransferase, EC 2.4.2.18
   Anthranilate + 5-Phospho-alpha-D-ribose 1-diphosphate => Diphosphate + N-(5-Phospho-D-ribosyl)anthranilate  (cytosol)
   Genes: WP_054748531.1 or WP_054749003.1

10. Phosphoribosylanthranilate isomerase (irreversible), EC 5.3.1.24
   N-(5-Phospho-D-ribosyl)anthranilate => 1-(2-Carboxyphenylamino)-1-deoxy-D-ribulose 5-phosphate  (cytosol)
   Genes: WP_056982293.1

11. Indole-3-glycerol-phosphate synthase, EC 4.1.1.48
   1-(2-Carboxyphenylamino)-1-deoxy-D-ribulose 5-phosphate + H+ => C'-(3-Indolyl)-glycerol 3-phosphate + CO2 + H2O  (cytosol)
   Genes: WP_056982292.1

12. Tryptophan synthase (indoleglycerol phosphate), EC 4.2.1.20
   C'-(3-Indolyl)-glycerol 3-phosphate + L-Serine => Glyceraldehyde 3-phosphate + H2O + L-Tryptophan  (cytosol)
   Genes: WP_054749005.1 and WP_056982294.1

13. Tryptophan synthase (indoleglycerol phosphate), EC 4.2.1.20
   C'-(3-Indolyl)-glycerol 3-phosphate => Glyceraldehyde 3-phosphate + Indole  (cytosol)
   Genes: WP_056982294.1

14. Tryptophan synthase (indole), EC 4.2.1.20
   Indole + L-Serine => H2O + L-Tryptophan  (cytosol)
   Genes: WP_054749005.1

15. Phenylalanine transaminase, EC 2.6.1.9
   2-Oxoglutarate + L-Phenylalanine <=> L-Glutamate + Phenylpyruvate  (cytosol)
   Genes: WP_054749006.1 or WP_056981039.1 or WP_056981807.1

16. Tyrosine transaminase, EC 2.6.1.1, 2.6.1.5, 2.6.1.57
   2-Oxoglutarate + L-Tyrosine <=> 3-(4-Hydroxyphenyl)pyruvate + L-Glutamate  (cytosol)
   Genes: WP_054749006.1 or WP_056981039.1 or WP_056981807.1

17. Indolepyruvate ferredoxin oxidoreductase (phenylpyvurate)
   Coenzyme A + Phenylpyruvate + Ferredoxin (oxidized form 4:2) <=> CO2 + H+ + Phenylacetyl-CoA + Ferredoxin (reduced form 4:2)  (cytosol)

18. Chorismate mutase, EC 5.4.99.5
   Chorismate => Prephenate  (cytosol)
   Genes: WP_008856488.1 or WP_054747859.1 or WP_056982392.1

19. Prephenate dehydrogenase, EC 1.3.1.12
   Nicotinamide adenine dinucleotide + Prephenate => 3-(4-Hydroxyphenyl)pyruvate + CO2 + Nicotinamide adenine dinucleotide - reduced  (cytosol)
   Genes: WP_054747857.1 or WP_056981717.1

20. Prephenate dehydratase, EC 4.2.1.91
   H+ + Prephenate => CO2 + H2O + Phenylpyruvate  (cytosol)
   Genes: WP_054747859.1 or WP_056983401.1